One subsystem of 1415775.6 (emmamglass/PATHGENN), a genome-scale metabolic model of Clostridium baratii str. Sullivan: 3 reactions and 5 genes.
The model file names no subsystems; reactions are grouped by the subsystem or pathway that their identifiers have in BiGG, VMH, KEGG or MetaCyc, so a group may be only a fragment of its pathway.
Identifiers like cbv:U729_1935 are KEGG genes, often of other species, which seem to stand in for this genome's matching genes.

- L-Alanine ⇌ D-Alanine in the cytosol. ALAR (EC 5.1.1.1), encoded by cbv:U729_1935.
- D-Alanine + (Ribitol phosphate)n + ATP ⇌ O-D-Alanyl-poly(ribitol phosphate) + PPi + AMP + H+ in the cytosol. D-Alanine:poly(ribitol phosphate) ligase (AMP-forming) (EC 6.1.1.13), encoded by cbv:U729_573 or cbv:U729_575.
- ATP + 2 D-Alanine → ADP + Phosphate + H+ + Ala-Ala in the cytosol. ALAALAr (EC 6.3.2.4), encoded by cbv:U729_353 or elm:ELI_4118.

Genes: cbv:U729_573, cbv:U729_575, cbv:U729_353, elm:ELI_4118, cbv:U729_1935

Subsystem: D-Alanine metabolism